Cardiolipin Biosynthesis CL(8:0/16:0/i-16:0/24:0) (SMP0234537)

Organism: Homo sapiens
Category: Metabolite Pathway / Metabolic

Summary
Cardiolipin (CL) is an important component of the inner mitochondrial membrane where it constitutes about 20% of the total lipid composition. It is essential for the optimal function of numerous enzymes that are involved in mitochondrial energy metabolism (Wikipedia). Cardiolipin biosynthesis occurs mainly in the mitochondria, but there also exists an alternative synthesis route for CDP-diacylglycerol that takes place in the endoplasmic reticulum. This second route may supplement this pathway. All membrane-localized enzymes are coloured dark green in the image. First, dihydroxyacetone phosphate (or glycerone phosphate) from glycolysis is used by the cytosolic enzyme glycerol-3-phosphate dehydrogenase [NAD(+)] to synthesize sn-glycerol 3-phosphate. Second, the mitochondrial outer membrane enzyme glycerol-3-phosphate acyltransferase esterifies an acyl-group to the sn-1 position of sn-glycerol 3-phosphate to form 1-acyl-sn-glycerol 3-phosphate (lysophosphatidic acid or LPA). Third, the enzyme 1-acyl-sn-glycerol-3-phosphate acyltransferase converts LPA into phosphatidic acid (PA or 1,2-diacyl-sn-glycerol 3-phosphate) by esterifying an acyl-group to the sn-2 position of the glycerol backbone. PA is then transferred to the inner mitochondrial membrane to continue cardiolipin synthesis. Fourth, magnesium-dependent phosphatidate cytidylyltransferase catalyzes the conversion of PA into CDP-diacylglycerol. Fifth, CDP-diacylglycerol--glycerol-3-phosphate 3-phosphatidyltransferase synthesizes phosphatidylglycerophosphate (PGP). Sixth, phosphatidylglycerophosphatase and protein-tyrosine phosphatase dephosphorylates PGP to form phosphatidylglycerol (PG). Last, cardiolipin synthase catalyzes the synthesis of cardiolipin by transferring a phosphatidyl group from a second CDP-diacylglycerol to PG. It requires a divalent metal cation cofactor.

Reactions among these elements
1. Dihydroxyacetone phosphate + NADH => Glycerol 3-phosphate + NAD; catalysed by Glycerol-3-phosphate dehydrogenase [NAD(+)], cytoplasmic (GPD1)
2. Octanoyl-CoA + Glycerol 3-phosphate => Coenzyme A + LysoPA(8:0/0:0); catalysed by Glycerol-3-phosphate acyltransferase (GPAM)

Proteins
Glycerol-3-phosphate dehydrogenase [NAD(+)], cytoplasmic (GPD1, P21695); 1-Acyl-sn-glycerol-3-phosphate acyltransferase epsilon (AGPAT5, Q9NUQ2); Phosphatidate cytidylyltransferase 2 (CDS2, O95674); CDP-diacylglycerol--glycerol-3-phosphate 3-phosphatidyltransferase, mitochondrial (PGS1, Q32NB8); Phosphatidylglycerophosphatase and protein-tyrosine phosphatase 1 (PTPMT1, Q8WUK0); Cardiolipin synthase (CRLS1, Q9UJA2); Glycerol-3-phosphate acyltransferase

Genes in the diagram
GPAM

Metabolites
Coenzyme A; Cytidine monophosphate; Cytidine triphosphate; Dihydroxyacetone phosphate; Glycerol 3-phosphate; Hydrogen Ion; LysoPA(8:0/0:0); NAD; NADH; Octanoyl-CoA; PA(8:0/16:0); PG(16:0/16:0); Phosphate; Pyrophosphate; Water

References
PMID 16678169, PMID 21173190, PMID 22409430, PMID 18238778, PMID 24549054, PMID 7772607, PMID 14702039, PMID 17974005